Pathway: Polyketide sugar unit biosynthesis - Shewanella baltica OS117
KEGG pathway sbs00523
Organism: Shewanella baltica OS117 (Prokaryotes > Bacteria > other Gammaproteobacteria > Shewanella)
Genes are placed on KEGG's reference pathway by orthology. The organism may not use every step.
Class: Metabolism > Metabolism of terpenoids and polyketides

dTDP-L-Rha biosynthesis, Glc-1P => dTDP-L-Rha (module M00793, complete in this genome):
1. D-Glucose 1-phosphate => dTDP-glucose. dTTP + D-Glucose 1-phosphate <=> Diphosphate + dTDP-glucose (R02328, EC 2.7.7.24). Catalysed by glucose-1-phosphate thymidylyltransferase: Sbal117_3006, Sbal117_3027.
2. dTDP-glucose => dTDP-4-oxo-6-deoxy-D-glucose. dTDP-glucose <=> dTDP-4-oxo-6-deoxy-D-glucose + H2O (R06513, EC 4.2.1.46). Catalysed by dTDP-glucose 4,6-dehydratase: Sbal117_3028.
3. dTDP-4-oxo-6-deoxy-D-glucose <=> dTDP-4-dehydro-beta-L-rhamnose (R06514, EC 5.1.3.13). Catalysed by dTDP-4-dehydrorhamnose 3,5-epimerase: Sbal117_3005, Sbal117_3025.
4. dTDP-4-dehydro-beta-L-rhamnose => dTDP-L-rhamnose. dTDP-L-rhamnose + NADP+ <=> dTDP-4-dehydro-beta-L-rhamnose + NADPH + H+ (R02777, EC 1.1.1.133). Catalysed by dTDP-4-dehydrorhamnose reductase: Sbal117_3026, Sbal117_1582.

Compounds on the reference map, across all species:
D-Glucose 1-phosphate; dTDP-4-dehydro-beta-L-rhamnose; dTDP-glucose; dTDP-6-deoxy-beta-L-talose; dTDP-L-rhamnose; dTDP-4-amino-4,6-dideoxy-D-glucose; dTDP-D-glucuronate; dTDP-3,4-dioxo-2,6-dideoxy-D-glucose; dTDP-D-fucose; dTDP-4-dimethylamino-4,6-dideoxy-5-C-methyl-D-allose; dTDP-4-oxo-5-C-methyl-L-rhamnose; dTDP-4-amino-4,6-dideoxy-5-C-methyl-D-allose; dTDP-4-oxo-6-deoxy-D-glucose; dTDP-3-oxo-6-deoxy-D-glucose; dTDP-3-oxo-4,6-dideoxy-D-glucose; dTDP-3-amino-3,4,6-trideoxy-D-glucose; dTDP-D-desosamine; dTDP-6-deoxy-D-allose; dTDP-3-methyl-4-oxo-2,6-dideoxy-L-allose; dTDP-L-mycarose; Maltol; dTDP-L-megosamine; dTDP-L-olivose; dTDP-L-oleandrose; dTDP-4-oxo-2,6-dideoxy-D-glucose; dTDP-3-amino-3,6-dideoxy-D-glucose; dTDP-4-oxo-6-deoxy-D-allose; dTDP-4-oxo-2,6-dideoxy-L-mannose; dTDP-4-oxo-2,6-dideoxy-D-allose; dTDP-D-mycaminose; dTDP-3-amino-2,3,6-trideoxy-4-keto-D-glucose; dTDP-5-dimethyl-L-lyxose; dTDP-3-oxo-2,6-dideoxy-D-glucose; dTDP-2,6-dideoxy-D-kanosamine; dTDP-D-angolosamine; dTDP-4-oxo-2,3,6-trideoxy-D-glucose; dTDP-4-amino-2,3,4,6-tetradeoxy-D-glucose; dTDP-D-forosamine; dTDP-3-methyl-4-oxo-2,6-dideoxy-D-glucose; dTDP-3-amino-3,6-dideoxy-alpha-D-galactopyranose; dTDP-3-dimethylamino-3,6-dideoxy-alpha-D-galactopyranose; dTDP-3-dehydro-6-deoxy-alpha-D-galactopyranose; dTDP-3-acetamido-3,6-dideoxy-alpha-D-galactopyranose; dTDP-alpha-D-fucofuranose; dTDP-3-O-methyl-4-oxo-2,6-dideoxy-L-mannose; dTDP-3-N,N-dimethylamino-2,3,6-trideoxy-4-keto-D-glucose; dTDP-3-N,N-dimethylamino-4-oxo-2,3,6-trideoxy-L-allose; dTDP-4-hydroxyamino-4,6-dideoxy-alpha-D-glucose; dTDP-4-deoxy-4-thio-alpha-D-digitoxose; dTDP-3-O-methyl-beta-L-rhamnose; dTDP-4-oxo-alpha-D-xylose; dTDP-4-oxo-2-deoxy-alpha-D-pentos-2-ene; dTDP-4-oxo-2-deoxy-beta-L-xylose; dTDP-4-amino-2,4-dideoxy-beta-L-xylose; dTDP-4-methylamino-2,4-dideoxy-beta-L-xylose; dTDP-4-ethylamino-3-O-methyl-2,4-dideoxy-L-threo-pentopyranose; dTDP-3-methyl-4-oxo-alpha-D-ribopyranose; dTDP-madurosamine

Modules complete in this genome:
* dTDP-L-Rha biosynthesis, Glc-1P => dTDP-L-Rha (M00793)

Related pathways:
* Novobiocin biosynthesis; Amino sugar and nucleotide sugar metabolism; Streptomycin biosynthesis
